Arginine and proline metabolism in Parabacteroides sp. D13
Subsystem of . (ModelSEED/MicrobiomeNotebooks), a genome-scale metabolic model of Parabacteroides sp. D13. It holds 26 reactions and 25 genes.
The model file names no subsystems; reactions are grouped by the subsystem or pathway that their identifiers have in BiGG, VMH, KEGG or MetaCyc, so a group may be only a fragment of its pathway.

- H+ + Carbamoylphosphate + N2-Succinyl-L-ornithine -> Phosphate + N-Succinyl-L-citrulline in the cytosol. carbamoyl-phosphate:N2-succinyl-L-ornithine carbamoyltransferase (EC 2.1.3.11), encoded by LOJHAC_14155.
- FAD + L-Proline <-> FADH2 + 1-Pyrroline-5-carboxylate in the cytosol. Proline dehydrogenase (EC 1.5.99.8), encoded by LOJHAC_14110.
- NADP + L-Proline <-> NADPH + 2 H+ + 1-Pyrroline-5-carboxylate in the cytosol. L-Proline:NADP+ 5-oxidoreductase (EC 1.5.1.2), encoded by LOJHAC_14105.
- NAD + L-Proline <-> NADH + 2 H+ + 1-Pyrroline-5-carboxylate in the cytosol. L-Proline:NAD+ 5-oxidoreductase (EC 1.5.1.2), encoded by LOJHAC_14105.
- H2O + 4-Guanidinobutanamide -> NH3 + 4-Guanidinobutanoate in the cytosol. 4-Guanidinobutanamide amidohydrolase (EC 3.5.1.4), encoded by LOJHAC_02095.
- L-Arginine + H+ -> CO2 + Agmatine in the cytosol. L-arginine carboxy-lyase (agmatine-forming) (EC 4.1.1.19), encoded by LOJHAC_02000.
- H2O + Agmatine -> NH3 + N-Carbamoylputrescine in the cytosol. Agmatine iminohydrolase (EC 3.5.3.12), encoded by LOJHAC_02090.
- H2O + 2 H+ + N-Carbamoylputrescine -> CO2 + NH3 + Putrescine in the cytosol. N-Carbamoylputrescine amidohydrolase (EC 3.5.1.53), encoded by LOJHAC_02095.
- Acetyl-CoA + Putrescine -> CoA + H+ + N-Acetylputrescine in the cytosol. acetyl-CoA:putrescine N-acetyltransferase (EC 2.3.1.57), encoded by LOJHAC_08760.
- NADPH + H+ + Putrescine + L-Aspartate4-semialdehyde <-> H2O + NADP + (2S)-2-amino-5-[(3-aminopropyl)amino]pentanoate in the cytosol. carboxyspermidine:NADP+ oxidoreductase (EC 1.5.1.-, 1.5.1.43), encoded by LOJHAC_08845.
- H+ + (2S)-2-amino-5-[(3-aminopropyl)amino]pentanoate -> CO2 + Spermidine in the cytosol. carboxyspermidine carboxy-lyase (spermidine-forming) (EC 4.1.1.-, 4.1.1.96), encoded by LOJHAC_03730.
- H2O + L-Arginine -> Ornithine + Urea in the cytosol. L-Arginine amidinohydrolase (EC 3.5.3.1), encoded by LOJHAC_06070 or LOJHAC_16310 or LOJHAC_21100.
- H2O + N-Acetylornithine <-> Acetate + Ornithine in the cytosol. N2-Acetyl-L-ornithine amidohydrolase (EC 3.5.1.14, 3.5.1.16), encoded by LOJHAC_19715.
- H2O + N-Acetyl-L-citrulline <-> Acetate + Citrulline in the cytosol. N-acetyl-L-citrulline amidohydrolase (EC 3.5.1.16), encoded by LOJHAC_19715.
- 2-Oxoglutarate + Ornithine <-> L-Glutamate + L-Glutamate5-semialdehyde in the cytosol. L-Ornithine:2-oxo-acid aminotransferase (EC 2.6.1.13), encoded by LOJHAC_16315.
- ATP + L-Glutamate -> ADP + L-Glutamyl 5-phosphate in the cytosol. ATP:L-glutamate 5-phosphotransferase (EC 2.7.2.11), encoded by LOJHAC_14140.
- NADPH + H+ + L-Glutamyl 5-phosphate -> NADP + Phosphate + L-Glutamate5-semialdehyde in the cytosol. L-glutamate-5-semialdehyde:NADP+ 5-oxidoreductase (phosphorylating) (EC 1.2.1.41), encoded by LOJHAC_14145.
- H2O + NAD + L-Glutamate5-semialdehyde -> NADH + L-Glutamate + 2 H+ in the cytosol. L-Glutamate 5-semialdehyde:NAD+ oxidoreductase (EC 1.2.1.88, 1.5.1.12), encoded by LOJHAC_14115 or LOJHAC_14115.
- Acetyl-CoA + L-Glutamate -> CoA + H+ + N-Acetyl-L-glutamate in the cytosol. Acetyl-CoA:L-glutamate N-acetyltransferase (EC 2.3.1.1), encoded by LOJHAC_03980 or LOJHAC_13955 or LOJHAC_18400 or LOJHAC_18995 or LOJHAC_20055.
- ATP + N-Acetyl-L-glutamate <-> ADP + n-acetylglutamyl-phosphate in the cytosol. ATP:N-acetyl-L-glutamate 5-phosphotransferase (EC 2.7.2.8), encoded by LOJHAC_09990.
- NADPH + H+ + n-acetylglutamyl-phosphate -> NADP + Phosphate + 2-Acetamido-5-oxopentanoate in the cytosol. N-acetyl-L-glutamate-5-semialdehyde:NADP+ 5-oxidoreductase (phosphrylating) (EC 1.2.1.38), encoded by LOJHAC_00330 or LOJHAC_00330.
- L-Glutamate5-semialdehyde -> H2O + H+ + 1-Pyrroline-5-carboxylate in the cytosol. L-glutamate 5-semialdehyde dehydratase (spontaneous), no gene assigned.
- Carbamoylphosphate + N-Acetylornithine -> Phosphate + H+ + N-Acetyl-L-citrulline in the cytosol. carbamoyl-phosphate:N2-acetyl-L-ornithine carbamoyltransferase (EC 2.1.3.9), encoded by LOJHAC_14155.
- H2O + NADP + 4-Aminobutanal -> NADPH + 2 H+ + GABA in the cytosol. 4-Aminobutyraldehyde:NAD+ oxidoreductase (EC 1.2.1.3), encoded by LOJHAC_13480.
- H2O + NAD + 4-Aminobutanal -> NADH + 2 H+ + GABA in the cytosol. 4-aminobutanal:NAD+ 1-oxidoreductase (EC 1.2.1.-, 1.2.1.19, 1.2.1.3), encoded by LOJHAC_13480.
- Phosphocreatine -> Phosphate + Creatinine in the cytosol. rxn05129, no gene assigned.